AGORA2 Streptococcus agalactiae GB00954: Terpenoid backbone biosynthesis
Organism: Streptococcus agalactiae GB00954
9 reactions and 7 genes.

- 2-trans,6-trans,10-trans-geranylgeranyl diphosphate(3-) + Isopentenyl diphosphate -> all-trans-Pentaprenyl diphosphate + Diphosphate in the cytosol. geranylgeranyltranstransferase (EC 2.5.1.81), encoded by SAG0368_RS0106960.
- Isopentenyl diphosphate + all-trans-Pentaprenyl diphosphate -> all-trans-Hexaprenyl diphosphate + Diphosphate in the cytosol. trans-pentaprenyltranstransferase (EC 2.5.1.90), encoded by SAG0368_RS0106960.
- all-trans-Hexaprenyl diphosphate + Isopentenyl diphosphate -> all-trans-Heptaprenyl diphosphate + Diphosphate in the cytosol. trans-hexaprenyltranstransferase (EC 2.5.1.30), encoded by unknown gene and SAG0368_RS0106960.
- all-trans-Heptaprenyl diphosphate + Isopentenyl diphosphate -> all-trans-Octaprenyl diphosphate + Diphosphate in the cytosol. all-trans-Heptaprenyltransferase (EC 2.5.1.90), no gene assigned.
- Dimethylallyl diphosphate + Leachianone G <-> Diphosphate + Sophoraflavanone G in the cytosol. dimethylallyl-diphosphate:leachianone-G 2-dimethylallyltransferase, encoded by SAG0368_RS0104190.
- 2-C-methyl-D-erythritol 4-phosphate + CTP + H+ -> 4-(cytidine 5-diphospho)-2-C-methyl-D-erythritol + Diphosphate in the cytosol. 2-C-methyl-D-erythritol 4-phosphate cytidylyltransferase (EC 2.7.7.60), encoded by WP_001865311.1 or SAG0368_RS0106395.
- 4-(cytidine 5-diphospho)-2-C-methyl-D-erythritol + ATP -> 2-phospho-4-(cytidine 5-diphospho)-2-C-methyl-D-erythritol + ADP + H+ in the cytosol. 4-(cytidine 5-diphospho)-2-C-methyl-D-erythritol kinase (EC 2.7.1.148), encoded by SAG0368_RS0101835.
- Dimethylallyl diphosphate + Naringenin <-> Flavaprenin + Diphosphate in the cytosol. dimethylallyl-diphosphate:naringenin 8-dimethylallyltransferase, encoded by WP_000174549.1.
- H2O + O2 + Prenyl-L-cysteine -> L-cysteine + Hydrogen peroxide + Prenal in the cytosol. S-prenyl-L-cysteine:oxygen oxidoreductase, encoded by WP_000438899.1.

Genes: SAG0368_RS0101835, SAG0368_RS0106960, SAG0368_RS0104190, WP_001865311.1, SAG0368_RS0106395, WP_000174549.1, WP_000438899.1